# De Novo Triacylglycerol Biosynthesis TG(19:0/i-22:0/i-14:0) (SMP0101747, PW102787)

Organism: Mus musculus
Category: Metabolite Pathway / Metabolic
Propagated by homology from SMP0033562

## Summary
A triglyceride (TG, triacylglycerol, TAG, or triacylglyceride) is an ester derived from glycerol and three fatty acids. Triglycerides are the main constituents of body fat in humans and other animals, as well as vegetable fat. They are also present in the blood to enable the bidirectional transference of adipose fat and blood glucose from the liver, and are a major component of human skin oils (Wikipedia). De novo biosynthesis of triglycerides is also known as the phosphatidic acid pathway, and it is mainly associated with the liver and adipose tissue. All membrane-localized enzymes are coloured dark green in the image. First, dihydroxyacetone phosphate (or glycerone phosphate) from glycolysis is used by the cytosolic enzyme glycerol-3-phosphate dehydrogenase [NAD(+)] to synthesize sn-glycerol 3-phosphate. Second, the mitochondrial outer membrane enzyme glycerol-3-phosphate acyltransferase esterifies an acyl-group to the sn-1 position of sn-glycerol 3-phosphate to form 1-acyl-sn-glycerol 3-phosphate (lysophosphatidic acid or LPA). The next three steps are localized to the endoplasmic reticulum membrane. The enzyme 1-acyl-sn-glycerol-3-phosphate acyltransferase converts LPA into phosphatidic acid (1,2-diacyl-sn-glycerol 3-phosphate) by esterifying an acyl-group to the sn-2 position of the glycerol backbone. Next, magnesium-dependent phosphatidate phosphatase catalyzes the conversion of phosphatidic acid into diacylglycerol. Last, the enzyme diacylglycerol O-acyltransferase synthesizes triacylglycerol from diacylglycerol and a fatty acyl-CoA.

## Reactions
1. NADH + Dihydroxyacetone phosphate + Hydrogen Ion => NAD + Glycerol 3-phosphate; enzyme: Glycerol-3-phosphate dehydrogenase [NAD(+)], cytoplasmic (Gpd1)
2. Nonadecanoyl-CoA + Glycerol 3-phosphate => Coenzyme A + LPA(19:0/0:0); enzyme: Glycerol-3-phosphate acyltransferase 1, mitochondrial (Gpam)
3. Transport: LPA(19:0/0:0) [Mitochondrial Outer Membrane] => LPA(19:0/0:0) [Endoplasmic Reticulum Membrane]
4. Isodocosanoyl-CoA + LPA(19:0/0:0) => Coenzyme A + PA(19:0/i-22:0); enzyme: 1-acyl-sn-glycerol-3-phosphate acyltransferase beta (Agpat2)
5. PA(19:0/i-22:0) + Water => DG(19:0/i-22:0/0:0) + Phosphate; enzyme: Phosphatidate phosphatase LPIN1 (Lpin1)
6. DG(19:0/i-22:0/0:0) + Isotetradecanoyl-CoA => TG(19:0/i-22:0/i-14:0) + Coenzyme A; enzyme: Diacylglycerol O-acyltransferase 1 (Dgat1)

## Linked pathways
Glycolysis via Dihydroxyacetone phosphate

## Proteins
Diacylglycerol O-acyltransferase 1 (Dgat1, Q9Z2A7); Glycerol-3-phosphate acyltransferase 1, mitochondrial (Gpam, Q61586); Phosphatidate phosphatase LPIN1 (Lpin1, Q91ZP3); 1-acyl-sn-glycerol-3-phosphate acyltransferase beta (Agpat2, Q8K3K7); Glycerol-3-phosphate dehydrogenase [NAD(+)], cytoplasmic (Gpd1, P13707)

## Metabolites
Coenzyme A; DG(19:0/i-22:0/0:0); Dihydroxyacetone phosphate; Glycerol 3-phosphate; Hydrogen Ion; Isodocosanoyl-CoA; Isotetradecanoyl-CoA; LPA(19:0/0:0); NAD; NADH; Nonadecanoyl-CoA; PA(19:0/i-22:0); Phosphate; TG(19:0/i-22:0/i-14:0); Water

## References
PMID 8944226, PMID 3027100, PMID 3755721, PMID 3015943, PMID 11792863, PMID 11138012, PMID 16141072